Sulfur metabolism in Bacillus vallismortis DV1-F-3
Subsystem of AGORA 1.03 Bacillus vallismortis DV1-F-3, a genome-scale metabolic model of Bacillus vallismortis DV1-F-3. It holds 5 reactions and 14 genes.

reaction | equation | compartment | EC | gene rule | PMID
Adenosine phosphosulfate reductase (Menaquinol) | Menaquinol 8 + Phosphoadenosine phosphosulfate -> 2 proton + Menaquinone 8 + adenosine 3,5-bismonophosphate(4-) + Sulfite | cytosol | - | 1051502.3.peg.1853 or 1051502.3.peg.229 | -
Thiosulfate thiol sulfurtransferase | 2 Reduced glutathione + thiosulfate(2-) <-> Oxidized glutathione + Hydrogen sulfide + Sulfite | cytosol | - | g.23549.CDS.3809 or g.23549.CDS.1991 or g.23549.CDS.3979 or g.23549.CDS.3641 | -
Sulfate adenyltransferase | ATP + GTP + Water + sulfate -> 5-adenylyl sulfate(2-) + GDP + hydrogenphosphate + Diphosphate | cytosol | 2.7.7.4 | 1051502.3.peg.1852 or 1051502.3.peg.227 | -
AMP,sulfite:thioredoxin-disulfide oxidoreductase(adenosine-5-phosphosulfate-forming) | Water + Phosphoadenosine phosphosulfate + Reduced thioredoxin -> AMP + 2 proton + hydrogenphosphate + Sulfite + Oxidized thioredoxin | cytosol | - | (g.23549.CDS.737 or g.23549.CDS.1718) and (g.23549.CDS.1718 or g.23549.CDS.737) | -
Thioredoxin reductase (EC 1.8.1.9) | proton + Nicotinamide adenine dinucleotide phosphate - reduced + Oxidized thioredoxin <-> Nicotinamide adenine dinucleotide phosphate + Reduced thioredoxin | cytosol | - | g.23549.CDS.3337 or g.23549.CDS.1626 or g.23549.CDS.4231 or g.23549.CDS.2852 | -

Genes: 1051502.3.peg.1853, 1051502.3.peg.229, g.23549.CDS.737, g.23549.CDS.1718, 1051502.3.peg.1852, 1051502.3.peg.227, g.23549.CDS.3337, g.23549.CDS.1626, g.23549.CDS.4231, g.23549.CDS.2852, g.23549.CDS.3809, g.23549.CDS.1991, g.23549.CDS.3979, g.23549.CDS.3641